One subsystem of JX_bin_7_pep (JianfengLiu1/Biohydrogen_GEMs_iMeta), a genome-scale metabolic model of an organism or community that the file does not name: 5 reactions and 3 genes.
The model file names no subsystems; reactions are grouped by the subsystem or pathway that their identifiers have in BiGG, VMH, KEGG or MetaCyc, so a group may be only a fragment of its pathway.

1. Acetyl-CoA C-acyltransferase (hexanoyl-CoA) (r), EC 2.3.1.9
   Acetyl-CoA + Hexanoyl-CoA (n-C6:0CoA) <=> 3-Oxooctanoyl-CoA + CoA  (cytosol)
   MetaNetX MNXR95197

2. Acetyl-CoA carboxylase, EC 6.4.1.2
   Acetyl-CoA + ATP + Bicarbonate => ADP + H+ + Malonyl CoA + Phosphate  (cytosol)
   Genes: JX_bin_7_GM001570
   Rhea 11308, 11309; KEGG R00742; MetaNetX MNXR95219

3. Malonyl-CoA-ACP transacylase, EC 2.3.1.-, 2.3.1.0, 2.3.1.39, 2.3.1.85, 2.3.1.86
   Acyl carrier protein + Malonyl CoA <=> CoA + Malonyl-[acyl-carrier protein]  (cytosol)
   Genes: JX_bin_7_GM001107 or (JX_bin_7_GM001105 and JX_bin_7_GM001107)
   KEGG R01626; MetaNetX MNXR101421

4. Acyl-CoA dehydrogenase (tetradecanoyl-CoA), EC 1.3.3.6, 1.3.8.7, 1.3.8.8, 1.3.8.9, 1.3.99.-, 1.3.99.3
   FAD + Tetradecanoyl-CoA (n-C14:0CoA) <=> FADH2 + Trans-Tetradec-2-enoyl-CoA  (cytosol)
   Rhea 28358, 28359; KEGG R03990; MetaNetX MNXR95300

5. 3-cis-2-trans-enoyl-CoA isomerase, EC 5.3.3.8
   Tetradecenoyl-CoA (n-C14:1CoA) <=> Trans-Tetradec-2-enoyl-CoA  (cytosol)
   MetaNetX MNXR96940

Genes: JX_bin_7_GM001570, JX_bin_7_GM001107, JX_bin_7_GM001105

Subsystem: Membrane Lipid Metabolism